Squalene and cholesterol synthesis in Homo sapiens
Subsystem of brain_model (sysbiolux/ISB705MetabolicNetworkModeling), a genome-scale metabolic model of Homo sapiens. It holds 5 reactions and 6 genes.

- Hydrogen Ion + NADPH + Desmosterol → NADP + Cholesterol in the endoplasmic reticulum. Desmosterol Reductase, encoded by DHCR24.
- ATP + Mevalonic acid → Hydrogen Ion + ADP + Mevalonic acid-5P in the cytosol. Mevalonate Kinase (ATP) Cytosol, encoded by MVK. MetaNetX MNXR3507.
- ATP + Mevalonic acid-5P → ADP + (S)-5-Diphosphomevalonic acid in the cytosol. "Phosphomevalonate Kinase, Cytosol", encoded by PMVK. MetaNetX MNXR69766.
- ATP + (S)-5-Diphosphomevalonic acid → CO2 + ADP + Phosphate + Isopentenyl pyrophosphate in the cytosol. "Diphosphomevalonate Decarboxylase, Cytosol", encoded by MVD. MetaNetX MNXR68753.
- Isopentenyl pyrophosphate ⇌ Dimethylallylpyrophosphate in the cytosol. Isopentenyl-Diphosphate D-Isomerase (EC 5.3.3.2), encoded by IDI1 or IDI2. KEGG R01123; MetaNetX MNXR100796.

Genes: MVD, DHCR24, IDI1, IDI2, MVK, PMVK